Anaplerotic Reactions in Escherichia coli str. K-12 substr. MG1655
Subsystem of fumarateaerobicNH4 (SBRG/MetPath), a genome-scale metabolic model of Escherichia coli str. K-12 substr. MG1655. It holds 8 reactions and 10 genes.

1. Isocitrate lyase (ICL), EC 4.1.3.1
   Isocitrate -> Glyoxylate + Succinate  (cytosol)
   Genes: aceA

2. Malate synthase (MALS), EC 2.3.3.9
   Acetyl-CoA + Glyoxylate + H2O -> CoA + H+ + L-Malate  (cytosol)
   Genes: aceB or glcB

3. Malic enzyme (NAD) (ME1), EC 1.1.1.38, 1.1.1.39
   L-Malate + NAD+ -> CO2 + NADH + Pyruvate  (cytosol)
   Genes: maeA

4. Malic enzyme (NADP) (ME2), EC 1.1.1.40
   L-Malate + NADP+ -> CO2 + NADPH + Pyruvate  (cytosol)
   Genes: maeB

5. Inorganic diphosphatase (PPA), EC 3.6.1.1
   H2O + Diphosphate -> H+ + 2 Phosphate  (cytosol)
   Genes: umpG or ppa or ppx

6. Inorganic triphosphatase (PPA2), EC 3.6.1.25
   H2O + Inorganic triphosphate -> H+ + Phosphate + Diphosphate  (cytosol)
   Genes: ppx or umpG

7. Phosphoenolpyruvate carboxylase (PPC), EC 4.1.1.31
   CO2 + H2O + Phosphoenolpyruvate -> H+ + Oxaloacetate + Phosphate  (cytosol)
   Genes: ppc

8. Phosphoenolpyruvate carboxykinase (PPCK), EC 4.1.1.49
   ATP + Oxaloacetate -> ADP + CO2 + Phosphoenolpyruvate  (cytosol)
   Genes: pck